Pentose phosphate pathway in an organism or community that the file does not name
Subsystem of Result_N_pharaonis_iOG654 (ankueken/SCC), a genome-scale metabolic model of an organism or community that the file does not name. It holds 12 reactions.
The model file names no subsystems; reactions are grouped by the subsystem or pathway that their identifiers have in BiGG, VMH, KEGG or MetaCyc, so a group may be only a fragment of its pathway.

1. 5.4.2.7 (R02749)
   2-Deoxy-D-ribose 1-phosphate ⇌ 2-Deoxy-D-ribose 5-phosphate

2. 2-Deoxy-D-ribose-5-phosphate acetaldehyde-lyase (R01066)
   2-Deoxy-D-ribose 5-phosphate ⇌ D-Glyceraldehyde 3-phosphate + Acetaldehyde

3. 2.7.1.15 (R02750)
   ATP + Deoxyribose → ADP + 2-Deoxy-D-ribose 5-phosphate + H+

4. D-Ribose 1,5-phosphomutase (R01057)
   D-Ribose 1-phosphate ⇌ D-Ribose 5-phosphate

5. D-Ribose-5-phosphate ketol-isomerase (R01056)
   D-Ribose 5-phosphate ⇌ D-Ribulose 5-phosphate

6. ATP:D-ribose-5-phosphate pyrophosphotransferase (R01049)
   D-Ribose 5-phosphate + ATP ⇌ 5-Phospho-alpha-D-ribose 1-diphosphate + AMP + H+

7. 2.7.4.23 (R06836)
   ATP + D-Ribose 1,5-bisphosphate ⇌ 5-Phospho-alpha-D-ribose 1-diphosphate + ADP

8. ATP:D-ribose 5-phosphotransferase (R01051)
   D-Ribose + ATP → D-Ribose 5-phosphate + ADP + H+

9. ATP:2-dehydro-3-deoxy-D-gluconate 6-phosphotransferase (R01541)
   2-Dehydro-3-deoxy-D-gluconate + ATP ⇌ 2-Dehydro-3-deoxy-6-phospho-D-gluconate + ADP + H+

10. D-Glucono-1,5-lactone lactonohydrolase (R01519)
   H2O + D-Glucono-1,5-lactone ⇌ D-Gluconic acid + H+

11. ATP:D-Gluconate 6-phosphotransferase (R01737)
   D-Gluconic acid + ATP → ADP + 6-Phospho-D-gluconate + H+

12. 6-Phospho-D-gluconate:NADP+ 2-oxidoreductase (decarboxylating) (R01528)
   NADP+ + 6-Phospho-D-gluconate → CO2 + NADPH + D-Ribulose 5-phosphate